Pathway: Homologous recombination - Faecalibacterium prausnitzii L2-6
KEGG pathway fpr03440
Organism: Faecalibacterium prausnitzii L2-6 (Prokaryotes > Bacteria > Clostridia > Faecalibacterium)
Genes are placed on KEGG's reference pathway by orthology. The organism may not use every step.
Class: Genetic Information Processing > Replication and repair

Genes
  FP2_10000: exonuclease RecJ [K07462; EC 3.1.-.-]
  FP2_01010: single stranded DNA-binding protein (ssb) [K03111]
  FP2_05080: single-strand binding protein [K03111]
  FP2_06770: single-strand binding protein [K03111]
  FP2_20070: recF protein [K03629]
  FP2_07980: DNA replication and repair protein RecO [K03584]
  FP2_03170: recombination protein RecR [K06187]
  FP2_15060: RecA protein [K03553]
  FP2_26340: DNA polymerase I [K02335; EC 2.7.7.7]
  FP2_22690: Holliday junction DNA helicase subunit RuvA [K03550]
  FP2_22680: Holliday junction DNA helicase, RuvB subunit [K03551; EC 5.6.2.4]
  FP2_14160: Predicted transcriptional regulator containing an HTH domain and an uncharacterized domain shared with the mammalian protein Schlafen [K03655; EC 5.6.2.4]
  FP2_30150: ATP-dependent DNA helicase RecG [K03655; EC 5.6.2.4]
  FP2_05250: helicase, putative, RecD/TraA family [K03581; EC 3.1.11.5]
  FP2_07590: DNA polymerase III catalytic subunit, DnaE type [K02337; EC 2.7.7.7]
  FP2_05580: DNA polymerase III catalytic subunit, PolC type [K03763; EC 2.7.7.7]
  FP2_03190: DNA polymerase III, subunits gamma and tau [K02343; EC 2.7.7.7]
  FP2_19940: hypothetical protein [K02341; EC 2.7.7.7]
  FP2_06060: primosomal protein N' [K04066; EC 5.6.2.4]
